Soybean_GSMM (LucianaMartins26/DielModels): Butanoate metabolism
Organism: an organism or community that the file does not name
3 reactions and 1 gene.
The model file names no subsystems; reactions are grouped by the subsystem or pathway that their identifiers have in BiGG, VMH, KEGG or MetaCyc, so a group may be only a fragment of its pathway.

1. (R)-3-((R)-3-Hydroxybutanoyloxy)-butanoate hydroxybutanoylhydrolase
   (R)-3-((R)-3-hydroxybutanoyloxy)-butanoate + H2O → 2 (R)-3-hydroxybutanoate + H+  (cytosol)
   Genes: GN7V-65338

2. 4-Hydroxybutanoate:NAD+ oxidoreductase
   NADPH + H+ + succinate semialdehyde → 4-hydroxybutanoate + NADP+  (cytosol)

3. 4-Hydroxybutanoate:NAD+ oxidoreductase
   NADPH + H+ + succinate semialdehyde → 4-hydroxybutanoate + NADP  (compartment p)